One subsystem of The Consensus Genome-Scale Metabolic Model of Kluyveromyces marxianus (LabFisUFV/KmarxianusEthanol), a genome-scale metabolic model of Kluyveromyces marxianus: 9 reactions and 11 genes.

1. 5-oxo-L-proline amidohydrolase (ATP-hydrolysing), EC 3.5.2.9
   5-oxoproline + ATP + 2 H2O => ADP + 2 H+ + L-glutamate + phosphate  (cytoplasm)
   Genes: KLMA_10012 or OXP1 or OXP1

2. L-glutamate:L-cysteine gamma-ligase (ADP-forming), EC 6.3.2.2
   ATP + L-cysteine + L-glutamate => ADP + H+ + L-gamma-glutamyl-L-cysteine + phosphate  (cytoplasm)
   Genes: GSH1

3. gamma-L-glutamyl-L-cysteine:glycine ligase (ADP-forming), EC 6.3.2.3
   ATP + L-gamma-glutamyl-L-cysteine + L-glycine => ADP + glutathione + H+ + phosphate  (cytoplasm)
   Genes: GSH2

4. glutathione:hydrogen-peroxide oxidoreductase, EC 1.11.1.9
   2 glutathione + hydrogen peroxide <=> glutathione disulfide + 2 H2O  (cytoplasm)
   Genes: GPX2 or HYR1

5. glutathione gamma-glutamylaminopeptidase, EC 2.3.2.2
   glutathione + H2O => L-cysteinylglycine + L-glutamate  (cytoplasm)
   Genes: ECM38

6. L-cysteinylglycine dipeptidase, EC 3.4.11.1, 3.4.11.2, 3.4.11.23, 3.4.13.3
   H2O + L-cysteinylglycine => L-cysteine + L-glycine  (cytoplasm)
   Genes: APE2 or APE2

7. glutathione:NADP+ oxidoreductase, EC 1.8.1.7
   2 glutathione + NADP(+) <=> glutathione disulfide + H+ + NADPH  (mitochondrion)
   Genes: GLR1

8. Isocitrate:NADP+ oxidoreductase (decarboxylating), EC 1.1.1.42
   isocitrate + NADP(+) => 2-oxoglutarate + CO2 + NADPH  (cytoplasm)
   Genes: IDP1 or IDP2

9. Isocitrate:NADP+ oxidoreductase (decarboxylating), EC 1.1.1.42
   isocitrate + NADP(+) => 2-oxoglutarate + CO2 + NADPH  (mitochondrion)
   Genes: IDP1 or IDP2

Genes: KLMA_10012, OXP1, GPX2, HYR1, APE2, GLR1, IDP1, IDP2, ECM38, GSH2, GSH1

Subsystem: Glutathione metabolism